One subsystem of Path2Models BMID000000140407, a genome-scale metabolic model of Streptococcus pyogenes serotype M12 (strain MGAS9429): 4 reactions and 6 genes.
The model assigns no subsystems; reactions are grouped by the KEGG pathway of their KEGG reaction, so a group may be only a fragment of its pathway. Arrows are two-way because the pipeline did not curate directions.

- CoA + acetyl phosphate(2-) ⇌ acetyl-CoA(4-) + phosphate in the intracellular. acetyl-CoA:phosphate acetyltransferase (EC 2.3.1.8), encoded by MGAS9429_Spy0969 or MetaCyc_GHLY_1028_MONOMER.
- acetyl phosphate(2-) + ADP ⇌ acetate + ATP in the intracellular. ATP:acetate phosphotransferase (EC 2.7.2.1, 2.7.2.15), encoded by MGAS9429_Spy0095 or MetaCyc_GHLY_1354_MONOMER or MetaCyc_GHLY_145_MONOMER.
- H2O + L-alanine zwitterion + NAD(+) ⇌ H(+) + NADH(2-) + NH4(+) + pyruvate in the intracellular. L-Alanine:NAD+ oxidoreductase (deaminating) (EC 1.4.1.1), encoded by MGAS9429_Spy1514.
- H2O + NAD(+) + L-glutamate ⇌ H(+) + NADH(2-) + NH4(+) + 2-oxoglutarate in the intracellular. L-glutamate:NAD+ oxidoreductase (deaminating) (EC 1.4.1.2, 1.4.1.3, 1.4.1.4), no gene assigned.

Subsystem: Taurine and hypotaurine metabolism